AGORA 1.03 Prevotella albensis DSM 11370: Aminosugar metabolism
Organism: Prevotella albensis DSM 11370
10 reactions and 12 genes.

- N,N-diacetylchitobiose + H2O ⇌ 2 N-acetyl-D-glucosamine in the cytosol. Hexosaminidase (EC 3.2.1.52), encoded by g.207235.CDS.38.
- N-acetyl-D-glucosamine + H2O → acetate + D-Glucosamine in the cytosol. N-Acetyl-D-glucosamine amidohydrolase, encoded by g.207235.CDS.17.
- D-Fructose 6-phosphate + L-glutamine → D-Glucosamine 6-phosphate + L-glutamate(1-) in the cytosol. Glutamine-Fructose-6-Phosphate Transaminase (EC 2.6.1.16), encoded by g.207235.CDS.400.
- N-Acetyl-D-glucosamine 1-phosphate + H+ + UTP → Diphosphate + UDP-N-acetyl-alpha-D-glucosamine(2-) in the cytosol. UDP-N-Acetylglucosamine Diphosphorylase (EC 2.7.7.23), encoded by unknown gene.
- UDP-N-acetyl-alpha-D-glucosamine(2-) ⇌ UDP-N-acetyl-D-mannosamine in the cytosol. UDP-N-acetylglucosamine 2-epimerase (EC 5.1.3.14), encoded by g.207235.CDS.242 or g.207235.CDS.901.
- H2O + UDP-N-acetyl-alpha-D-glucosamine(2-) ⇌ N-acetyl-D-mannosamine + H+ + UDP in the cytosol. UDP-N-acetyl-D-glucosamine 2-epimerase (Hydrolysis) (EC 3.2.1.183, 5.1.3.14, 5.1.3.7), encoded by g.207235.CDS.242 or g.207235.CDS.901.
- UDP-N-acetyl-alpha-D-glucosamine(2-) ⇌ UDP-N-acetyl-D-galactosamine(2-) in the cytosol. UDP-N-Acetylglucosamine 4-Epimerase (EC 5.1.3.2, 5.1.3.7), encoded by g.207235.CDS.1456 or g.207235.CDS.6 or g.207235.CDS.1113.
- (R)-3-Hydroxytetradecanoyl-[acyl-carrier protein] + UDP-N-acetyl-alpha-D-glucosamine(2-) ⇌ acyl carrier protein + UDP-3-O-(3-hydroxytetradecanoyl)-N-acetylglucosamine in the cytosol. UDP-N-acetylglucosamine acyltransferase (EC 2.3.1.129), encoded by g.207235.CDS.1524 or g.207235.CDS.216.
- Phosphoenolpyruvate + UDP-N-acetyl-alpha-D-glucosamine(2-) ⇌ phosphate + UDP-N-acetyl-3-O-(1-carboxyvinyl)-D-glucosamine in the cytosol. UDP-N-acetylglucosamine 1-carboxyvinyltransferase (EC 2.5.1.7), encoded by g.207235.CDS.276.
- UDP-D-galactose(2-) → UDP-D-galacto-1,4-furanose in the cytosol. UDPgalactopyranose mutase (EC 5.4.99.9), encoded by g.207235.CDS.1875.

Genes: g.207235.CDS.17, g.207235.CDS.38, g.207235.CDS.400, g.207235.CDS.242, g.207235.CDS.901, g.207235.CDS.1456, g.207235.CDS.6, g.207235.CDS.1113, g.207235.CDS.1524, g.207235.CDS.216, g.207235.CDS.276, g.207235.CDS.1875